Drug metabolism - other enzymes - Mycobacterium tuberculosis variant bovis BCG Pasteur 1173P2
KEGG pathway mbb00983
Organism: Mycobacterium tuberculosis variant bovis BCG Pasteur 1173P2 (Prokaryotes > Bacteria > Actinomycetota > Mycobacterium)
Projected from a reference pathway through KEGG orthologs, so not all of it need apply to this organism.
Class: Metabolism > Xenobiotics biodegradation and metabolism

Reactions
  5'-Deoxy-5-fluorocytidine => Doxifluridine (JP19/INN). 5'-Deoxy-5-fluorocytidine + H2O <=> 5'-Deoxy-5-fluorouridine + Ammonia (R08221, EC 3.5.4.5). Catalysed by cytidine deaminase: cdd (BCG_3381c).
  Doxifluridine (JP19/INN) => Fluorouracil (JP19/USP/INN). 5'-Deoxy-5-fluorouridine + Orthophosphate <=> 5-FU + 5-Deoxyribose-1-phosphate (R08222, EC 2.4.2.4). Catalysed by thymidine phosphorylase: deoA (BCG_3380c).
  5-Fluorodeoxyuridine diphosphate => 5-Fluorodeoxyuridine triphosphate. ATP + 5-Fluorodeoxyuridine diphosphate <=> ADP + 5-Fluorodeoxyuridine triphosphate (R11895, EC 2.7.4.6). Catalysed by nucleoside-diphosphate kinase: ndkA (BCG_2465c).
  5-Fluorodeoxyuridine triphosphate => 5-Fluorodeoxyuridine monophosphate. 5-Fluorodeoxyuridine triphosphate + H2O <=> 5-Fluorodeoxyuridine monophosphate + Diphosphate (R11896, EC 3.6.1.23). Catalysed by dUTP diphosphatase: dut (BCG_2710c).
  5-Fluorouridine diphosphate => 5-Fluorouridine triphosphate. ATP + 5-Fluorouridine diphosphate <=> ADP + 5-Fluorouridine triphosphate (R11894, EC 2.7.4.6). Catalysed by nucleoside-diphosphate kinase: ndkA.
  Fluorouracil (JP19/USP/INN) <=> Floxuridine (USP/INN). 5-FU + 2-Deoxy-D-ribose 1-phosphate <=> 5-Fluorodeoxyuridine + Orthophosphate (R08230, EC 2.4.2.4). Catalysed by thymidine phosphorylase: deoA.
  6-Methylmercaptopurine => 6-Methylthiopurine 5'-monophosphate ribonucleotide. 6-Methylmercaptopurine + 5-Phospho-alpha-D-ribose 1-diphosphate <=> 6-Methylthiopurine 5'-monophosphate ribonucleotide + Diphosphate (R08238, EC 2.4.2.8). Catalysed by hypoxanthine phosphoribosyltransferase: hpt (BCG_3682c).
  Mercaptopurine (INN) => 6-Thioinosine-5'-monophosphate. 6-Mercaptopurine + 5-Phospho-alpha-D-ribose 1-diphosphate <=> 6-Thioinosine-5'-monophosphate + Diphosphate (R08237, EC 2.4.2.8). Catalysed by hypoxanthine phosphoribosyltransferase: hpt.
  6-Thioinosine-5'-monophosphate => 6-Thioxanthine 5'-monophosphate. 6-Thioinosine-5'-monophosphate + NAD+ + H2O <=> 6-Thioxanthine 5'-monophosphate + NADH + H+ (R08240, EC 1.1.1.205). Catalysed by IMP dehydrogenase: guaB3 (BCG_3480c), guaB2 (BCG_3481c).
  6-Thioxanthine 5'-monophosphate => 6-Thioguanosine monophosphate. 6-Thioxanthine 5'-monophosphate + ATP + L-Glutamine + H2O <=> 6-Thioguanosine monophosphate + AMP + Diphosphate + L-Glutamate (R08244, EC 6.3.5.2). Catalysed by GMP synthase (glutamine-hydrolysing): guaA (BCG_3466c).
  6-Mercaptopurine ribonucleoside triphosphate => 6-Thioinosine-5'-monophosphate. 6-Mercaptopurine ribonucleoside triphosphate + H2O <=> 6-Thioinosine-5'-monophosphate + Diphosphate (R08243, EC 3.6.1.66). Catalysed by XTP/dITP diphosphohydrolase: BCG_1403.
  Tioguanine (INN) => 6-Thioguanosine monophosphate. Thioguanine + 5-Phospho-alpha-D-ribose 1-diphosphate <=> 6-Thioguanosine monophosphate + Diphosphate (R08245, EC 2.4.2.8). Catalysed by hypoxanthine phosphoribosyltransferase: hpt.
  Isoniazid (JP19/USP/INN) => N-Acetylisoniazid. Acetyl-CoA + Isoniazid <=> CoA + N-Acetylisoniazid (R08248, EC 2.3.1.5). Catalysed by arylamine N-acetyltransferase: nat (BCG_3630c).
  Acetylhydrazine => N,N'-Diacetylhydrazine. Acetyl-CoA + Acetylhydrazine <=> CoA + N,N'-Diacetylhydrazine (R08250, EC 2.3.1.5). Catalysed by arylamine N-acetyltransferase: nat.
  Hydrazine => Acetylhydrazine. Acetyl-CoA + Hydrazine <=> CoA + Acetylhydrazine (R11902, EC 2.3.1.5). Catalysed by arylamine N-acetyltransferase: nat.
  Isoniazid (JP19/USP/INN) => Isonicotinoyl radical. Isoniazid + Hydrogen peroxide <=> Isonicotinoyl radical + Diimine + 2 H2O (R11906, EC 1.11.1.21). Catalysed by catalase-peroxidase: katG (BCG_1947c).
